One subsystem of AGORA2 Klebsiella pneumoniae VAKPC280, a genome-scale metabolic model of Klebsiella pneumoniae VAKPC280, version 2.01: 27 reactions and 21 genes.
Reactions are grouped by the subsystem they have in other AGORA2 strains.

- ADP [cytoplasm] + 4 proton [periplasm] + hydrogenphosphate [cytoplasm] -> ATP [cytoplasm] + Water [cytoplasm] + 3 proton [cytoplasm]. ATP synthase (four protons for one ATP), periplasmatic, no gene assigned.
- 2 proton [cytoplasm] + 0.5 O2 [cytoplasm] + Ubiquinol-8 [cytoplasm] -> Water [cytoplasm] + 2 proton [periplasm] + Ubiquinone-8 [cytoplasm]. cytochrome oxidase bd (ubiquinol-8: 2 protons), periplasmatic, no gene assigned.
- Formate [cytoplasm] + 3 proton [cytoplasm] + Ubiquinone-8 [cytoplasm] -> Carbon dioxide [cytoplasm] + 2 proton [periplasm] + Ubiquinol-8 [cytoplasm]. formate dehydrogenase (quinone-8: 2 protons), periplasmatic, no gene assigned.
- Reduced FMN + Isethionic acid + O2 -> FMN + glycolaldehyde + Water + proton + Sulfite in the cytoplasm. FMNH2-dependent monooxygenase (EC 1.14.14.5), encoded by HK41_RS03705 or HK41_RS20240 or WP_004151832.1 or WP_002898293.1 or HK41_RS18240 or WP_002915347.1. MetaNetX MNXR82815.
- Reduced FMN + methanesulfonate + O2 -> formaldehyde + FMN + Water + proton + Sulfite in the cytoplasm. FMNH2-dependent monooxygenase (methanesulfonate) (EC 1.14.14.34, 1.14.14.5, 1.14.14.), encoded by HK41_RS03705 or WP_002898293.1 or WP_004151832.1 or HK41_RS20240 or WP_002915347.1 or HK41_RS18240. MetaNetX MNXR82816.
- ethanesulfonate + Reduced FMN + O2 -> Acetaldehyde + FMN + Water + proton + Sulfite in the cytoplasm. FMNH2-dependent monooxygenase (ethanesulfonate), encoded by WP_002915347.1 or HK41_RS18240 or WP_002898293.1 or WP_004151832.1 or HK41_RS20240 or HK41_RS03705. MetaNetX MNXR82817.
- butanesulfonate + Reduced FMN + O2 -> Butanal + FMN + Water + proton + Sulfite in the cytoplasm. FMNH2-dependent monooxygenase (butanesulfonate) (EC 1.14.14.5), encoded by HK41_RS20240 or WP_004151832.1 or WP_002898293.1 or HK41_RS03705 or HK41_RS18240 or WP_002915347.1. MetaNetX MNXR82818.
- Reduced FMN + hexanesulfonate + O2 -> FMN + Water + proton + hexanal + Sulfite in the cytoplasm. FMN-dependent monooxygenase (hexanesulfonate), encoded by HK41_RS18240 or WP_002915347.1 or HK41_RS20240 or WP_002898293.1 or WP_004151832.1 or HK41_RS03705. MetaNetX MNXR94327.
- Reduced FMN + O2 + sulfoacetate -> FMN + glyoxylate + Water + proton + Sulfite in the cytoplasm. FMNH2-dependent monooxygenase (sulfoacetate), encoded by WP_002915347.1 or HK41_RS18240 or HK41_RS03705 or WP_002898293.1 or WP_004151832.1 or HK41_RS20240. MetaNetX MNXR82820.
- 2 Fe2+ + proton + Nicotinamide adenine dinucleotide <-> 2 Fe3+ + Nicotinamide adenine dinucleotide - reduced in the cytoplasm. Fe2 NAD oxidoreductase, encoded by HK41_RS07015. MetaNetX MNXR7459.
- proton + Nicotinamide adenine dinucleotide - reduced + Riboflavin -> Nicotinamide adenine dinucleotide + Reduced riboflavin in the cytoplasm. flavin reductase (NAD) (EC 1.5.1.36, 1.5.1.41), encoded by HK41_RS05345. MetaNetX MNXR82867.
- Reduced ferredoxin + Nicotinamide adenine dinucleotide phosphate -> Oxidized ferredoxin + proton + Nicotinamide adenine dinucleotide phosphate - reduced in the cytoplasm. frdo (EC 1.18.1.2), encoded by WP_002898475.1 or WP_002922904.1 or HK41_RS07285.
- Hydrogen [cytoplasm] + 2 proton [cytoplasm] + Ubiquinone-8 [cytoplasm] -> 2 proton [periplasm] + Ubiquinol-8 [cytoplasm]. hydrogenase (ubiquinone-8: 2 protons), periplasmatic, no gene assigned.
- proton + Nicotinamide adenine dinucleotide - reduced + Ubiquinone-8 -> Nicotinamide adenine dinucleotide + Ubiquinol-8 in the cytoplasm. NADH dehydrogenase (ubiquinone-8 ) (EC 1.6.5.3), encoded by HK41_RS20510 or WP_002900778.1. MetaNetX MNXR83430.
- 4.5 proton [cytoplasm] + Nicotinamide adenine dinucleotide - reduced [cytoplasm] + Ubiquinone-8 [cytoplasm] -> 3.5 proton [periplasm] + Nicotinamide adenine dinucleotide [cytoplasm] + Ubiquinol-8 [cytoplasm]. NADH dehydrogenase (ubiquinone-8 & 3.5 protons), periplasmatic, no gene assigned.
- 2 proton [cytoplasm] + Nitrate [cytoplasm] + Ubiquinol-8 [cytoplasm] -> Water [cytoplasm] + 2 proton [periplasm] + Nitrite [cytoplasm] + Ubiquinone-8 [cytoplasm]. Nitrate reductase (Ubiquinol-8), periplasmatic, no gene assigned.
- 5 proton + 3 Nicotinamide adenine dinucleotide - reduced + Nitrite -> 2 Water + 3 Nicotinamide adenine dinucleotide + Ammonium in the cytoplasm. nitrite Reductase (NADH) (EC 1.7.1.15), encoded by HK41_RS21175 and (HK41_RS21170 or HK41_RS0126345) and HK41_RS19475. MetaNetX MNXR83471.
- 5 proton + 3 Nicotinamide adenine dinucleotide phosphate - reduced + Nitrite -> 2 Water + 3 Nicotinamide adenine dinucleotide phosphate + Ammonium in the cytoplasm. Nitrite reductase (NADP) (EC 1.7.1.4), encoded by HK41_RS21170 or HK41_RS0126345 or HK41_RS21175. MetaNetX MNXR83472.
- Glycerol 3-phosphate + Chinone <-> Dihydroxyacetone phosphate + Hydroquinone in the cytoplasm. sn-glycerol 3-phosphate:quinone oxidoreductase, encoded by WP_002920554.1.
- 2 proton [cytoplasm] + Menaquinol 8 [cytoplasm] + 0.5 O2 [cytoplasm] -> Water [cytoplasm] + 2 proton [periplasm] + Menaquinone 8 [cytoplasm]. cytochrome oxidase bd (menaquinol-8: 2 protons), periplasmatic, no gene assigned.
- proton + Menaquinone 8 + Nicotinamide adenine dinucleotide - reduced -> Menaquinol 8 + Nicotinamide adenine dinucleotide in the cytoplasm. NADH dehydrogenase (menaquinone-8 & 0 protons) (EC 1.6.5.3), encoded by WP_002900778.1 or HK41_RS20510. MetaNetX MNXR83428.
- Dimethyl sulfoxide + Menaquinol 8 -> Dimethyl sulfide + Water + Menaquinone 8 in the cytoplasm. Dimethyl sulfoxide reductase (Menaquinol 8) (EC 1.8.5.3), encoded by HK41_RS04060 and unknown gene and (HK41_RS14420 or HK41_RS14425). MetaNetX MNXR26703.
- 2 proton [cytoplasm] + Menaquinol 8 [cytoplasm] + Nitrate [cytoplasm] -> Water [cytoplasm] + 2 proton [periplasm] + Menaquinone 8 [cytoplasm] + Nitrite [cytoplasm]. Nitrate reductase (Menaquinol-8), periplasmatic, no gene assigned.
- proton + Menaquinol 8 + Trimethylamine N-oxide -> Water + Menaquinone 8 + trimethylamine in the cytoplasm. Trimethylamine N-oxide reductase (menaquinol 8) (EC 1.6.6.9), encoded by unknown gene and HK41_RS04060 and (HK41_RS14420 or HK41_RS14425). MetaNetX MNXR26708.
- 2-Demethylmenaquinol 8 + Dimethyl sulfoxide -> 2-Demethylmenaquinone 8 + Dimethyl sulfide + Water in the cytoplasm. Dimethyl sulfoxide reductase (Demethylmenaquinol 8) (EC 1.8.5.3), encoded by (HK41_RS14425 or HK41_RS14420) and unknown gene and HK41_RS04060. MetaNetX MNXR26772.
- 2-Demethylmenaquinone 8 + proton + Nicotinamide adenine dinucleotide - reduced -> 2-Demethylmenaquinol 8 + Nicotinamide adenine dinucleotide in the cytoplasm. NADH dehydrogenase (demethylmenaquinone-8 & 0 protons) (EC 1.6.5.3), encoded by HK41_RS20510 or WP_002900778.1. MetaNetX MNXR26765.
- 2-Demethylmenaquinol 8 + proton + Trimethylamine N-oxide -> 2-Demethylmenaquinone 8 + Water + trimethylamine in the cytoplasm. Trimethylamine N-oxide reductase (demethylmenaquinol 8) (EC 1.6.6.9), encoded by (HK41_RS14420 or HK41_RS14425) and unknown gene and HK41_RS04060. MetaNetX MNXR26771.

Subsystem: Respiration